Path2Models BMID000000140984: Riboflavin metabolism
Organism: Staphylococcus aureus (strain MW2)
11 reactions and 6 genes.
The model assigns no subsystems; reactions are grouped by the KEGG pathway of their KEGG reaction, so a group may be only a fragment of its pathway. Arrows are two-way because the pipeline did not curate directions.

- H(+) + ATP + flavin mononucleotide <-> diphosphate(3-) + FAD in the intracellular. ATP:FMN adenylyltransferase (EC 2.7.7.2), encoded by MW1155.
- 3 H2O + GTP <-> 2 H(+) + diphosphate(3-) + formate + 2,5-diamino-4-hydroxy-6-(5-phosphonatoribosylamino)pyrimidine(3-) in the intracellular. GTP 7,8-8,9-dihydrolase (diphosphate-forming) (EC 3.5.4.25), encoded by MW1709.
- H(+) + H2O + 2,5-diamino-4-hydroxy-6-(5-phosphonatoribosylamino)pyrimidine(3-) <-> NH4(+) + 5-amino-6-(5-phospho-D-ribosylamino)uracil in the intracellular. 2,5-Diamino-6-hydroxy-4-(5-phosphoribosylamino)-pyrimidine 2-aminohydrolase (EC 3.5.4.26), encoded by MW1711.
- H(+) + 5-amino-6-(5-phospho-D-ribosylamino)uracil + NADPH <-> 5-amino-6-(5-phospho-D-ribitylamino)uracil + NADP(+) in the intracellular. 5-amino-6-(5-phosphoribitylamino)uracil:NADP+ 1'-oxidoreductase (EC 1.1.1.193), encoded by MW1711.
- 2 H(+) + flavin mononucleotide + NADPH <-> FMNH2 + NADP(+) in the intracellular. FMNH2:NADP+ oxidoreductase (EC 1.5.1.-, 1.5.1.29, 1.5.1.38, 1.5.1.39), encoded by MW0316.
- 2 H(+) + NADH(2-) + flavin mononucleotide <-> FMNH2 + NAD(+) in the intracellular. FMNH2:NAD+ oxidoreductase (EC 1.5.1.-, 1.5.1.29, 1.5.1.39, 1.5.1.41, 1.5.1.42), encoded by MW0316.
- H(+) + 1-deoxy-L-glycero-tetrulose 4-phosphate + formate <-> D-ribulose 5-phosphate(2-) in the intracellular. D-ribulose 5-phosphate formate-lyase (L-3,4-dihydroxybutan-2-one 4-phosphate-forming) (EC 4.1.99.12), encoded by MW1709.
- H(+) + flavin mononucleotide + ADP <-> riboflavin + ATP in the intracellular. ATP:riboflavin 5'-phosphotransferase (EC 2.7.1.26), encoded by MW1155.
- H(+) + riboflavin + 5-amino-6-(D-ribitylamino)uracil <-> H(+) + 2 6,7-dimethyl-8-(1-D-ribityl)lumazine in the intracellular. 6,7-Dimethyl-8-(1-D-ribityl)lumazine:6,7-dimethyl-8-(1-D-ribityl)lumazine 2,3-butanediyltransferase (EC 2.5.1.9), encoded by MW1710.
- H(+) + 6,7-dimethyl-8-(1-D-ribityl)lumazine + 2 H2O + phosphate <-> H(+) + 1-deoxy-L-glycero-tetrulose 4-phosphate + 5-amino-6-(D-ribitylamino)uracil in the intracellular. 5-amino-6-(D-ribitylamino)uracil butanedionetransferase (EC 2.5.1.78, 2.5.1.9), encoded by MW1708.
- H(+) + CDP + flavin mononucleotide <-> riboflavin + CTP(3-) in the intracellular. CTP:riboflavin 5'-phosphotransferase (EC 2.7.1.161), encoded by MW1155.